One subsystem of Lactobacillus crispatus strain VMC5 (Tjmoutinho/Lactobacillus), a genome-scale metabolic model of Lactobacillus crispatus: 8 reactions and 6 genes.
The model file names no subsystems; reactions are grouped by the subsystem or pathway that their identifiers have in BiGG, VMH, KEGG or MetaCyc, so a group may be only a fragment of its pathway.

- NADP + 5-10-Methylenetetrahydrofolate ⇌ NADPH + 5-10-Methenyltetrahydrofolate in the cytosol. 5,10-methylenetetrahydrofolate:NADP+ oxidoreductase (EC 1.5.1.5), encoded by 47770_._31_._peg_._162 and 47770_._31_._peg_._162.
- H2O + 5-10-Methenyltetrahydrofolate ⇌ H+ + 10-Formyltetrahydrofolate in the cytosol. 5,10-Methenyltetrahydrofolate 5-hydrolase(decyclizing) (EC 3.5.4.9), encoded by (47770_._31_._peg_._1154 or 47770_._31_._peg_._1458) or (47770_._31_._peg_._162 and 47770_._31_._peg_._162).
- ATP + Formate + Tetrahydrofolate ⇌ ADP + Phosphate + 10-Formyltetrahydrofolate in the cytosol. Formate:tetrahydrofolate ligase (ADP-forming) (EC 6.3.4.3), encoded by 47770_._31_._peg_._1154 or 47770_._31_._peg_._1458.
- L-Glutamate + 5-Formyltetrahydrofolate ⇌ H+ + Tetrahydrofolate + N-Formyl-L-glutamate in the cytosol. 5-Formyltetrahydrofolate:L-glutamate N-formiminotransferase (EC 2.1.2.5), encoded by 47770_._31_._peg_._172.
- NADP + Tetrahydrofolate ⇌ NADPH + H+ + Dihydrofolate in the cytosol. 5,6,7,8-Tetrahydrofolate:NADP+ oxidoreductase (EC 1.5.1.3), encoded by 47770_._31_._peg_._321.
- NADP + Dihydrofolate ⇌ NADPH + H+ + Folate in the cytosol. Dihydrofolate:NADP+ oxidoreductase (EC 1.5.1.3), encoded by 47770_._31_._peg_._321.
- ATP + 5-Formyltetrahydrofolate → ADP + Phosphate + 5-10-Methenyltetrahydrofolate in the cytosol. 5-Formyltetrahydrofolate cyclo-ligase (ADP-forming) (EC 6.3.3.2), encoded by 47770_._31_._peg_._727.
- NADPH + H+ + 5-10-Methylenetetrahydrofolate → NADP + 5-Methyltetrahydrofolate in the cytosol. 5-methyltetrahydrofolate:NADP+ oxidoreductase (EC 1.5.1.20), no gene assigned.

Genes: 47770_._31_._peg_._162, 47770_._31_._peg_._172, 47770_._31_._peg_._1154, 47770_._31_._peg_._1458, 47770_._31_._peg_._727, 47770_._31_._peg_._321

Subsystem: One carbon pool by folate